Biotin metabolism in Mus musculus
Subsystem of Mus musculus (SchroederLabWSU/ecMMU1868-TPS), a genome-scale metabolic model of Mus musculus. It holds 12 reactions and 2 genes.

1. Biotinidase (biotin), nuclear (BTND1n), EC 3.5.1.12
   Biocytin + H2O => Biotin + L-Lysine  (nucleus)
   Genes: Btd

2. Biotinidase (biotin), extracellular (BTNDe), EC 3.5.1.12
   Biocytin + H2O => Biotin + L-Lysine  (extracellular)
   Genes: Btd

3. Apocarboxylase formation (APOCF)
   Apocarboxlase (No Lys Residue) + L-Lysine => Apoc-Lysine + H2O + H+  (cytoplasm)

4. Holocarboxylase synthestase (biotin protein ligase) (BTNPL)
   Apoc-Lysine + Biotinyl-5-Adenosine-5'-Monophosphate => AMP + Holocarboxylase (Biotin Covalent Bound To Lys Residue Of Apoc) + H+  (cytoplasm)
   Genes: Hlcs

5. Proteolysis of apoC-Lys-btn (APOC_LYS_BTNP)
   Holocarboxylase (Biotin Covalent Bound To Lys Residue Of Apoc) + H2O => Apocarboxlase (No Lys Residue) + Biocytin  (cytoplasm)

6. Biotinidase (biotin) (BTND1), EC 3.5.1.12
   Biocytin + H2O => Biotin + L-Lysine  (cytoplasm)
   Genes: Btd

7. Biotin acetyl CoA carboxylase ligase (BACCL), EC 6.2.1.11, 6.3.4.10, 6.3.4.11, 6.3.4.15, 6.3.4.9
   ATP + Biotin + H+ => Biotinyl-5-Adenosine-5'-Monophosphate + Diphosphate  (cytoplasm)
   Genes: Hlcs

8. Apocarboxylase formation, mitochondrial (APOCFm)
   Apocarboxlase (No Lys Residue) + L-Lysine => Apoc-Lysine + H2O + H+  (mitochondrion)

9. Holocarboxylase synthestase (biotin protein ligase), mitochondrial (BTNPLm)
   Apoc-Lysine + Biotinyl-5-Adenosine-5'-Monophosphate => AMP + Holocarboxylase (Biotin Covalent Bound To Lys Residue Of Apoc) + H+  (mitochondrion)
   Genes: Hlcs

10. Proteolysis of apoC-Lys-btn, mitochondrial (APOC_LYS_BTNPm)
   Holocarboxylase (Biotin Covalent Bound To Lys Residue Of Apoc) + H2O => Apocarboxlase (No Lys Residue) + Biocytin  (mitochondrion)

11. Biotinidase (biotin), mitochondrial (BTNDm), EC 3.5.1.12
   Biocytin + H2O => Biotin + L-Lysine  (mitochondrion)
   Genes: Btd

12. Biotin-[acetyl-CoA-carboxylase] ligase, mitochondrial (BACCLm), EC 6.2.1.11, 6.3.4.10, 6.3.4.11, 6.3.4.15, 6.3.4.9
   ATP + Biotin + H+ => Biotinyl-5-Adenosine-5'-Monophosphate + Diphosphate  (mitochondrion)
   Genes: Hlcs

Genes: Hlcs, Btd